One subsystem of Generated by homology with MetaCyc database (JunGeng/Microbiota-D3), a genome-scale metabolic model of Lancefieldella rimae ATCC 49626: 5 reactions and 4 genes.

1. phosphohexose isomerase;phosphoglucose isomerase;glucose-6-phosphate isomerase;Glucose-6-phosphate isomerase;glucose 6-phosphate isomerase, EC 5.3.1.9
   D-glucose-6-phosphate ⇌ beta-D-fructofuranose 6-phosphate  (system)
   Genes: pgi [WP_003149537.1]

2. glutamine:fructose-6-phosphate amidotransferase;D-glucosamine-6-phosphate synthase;glutaminemdashfructose-6-phosphate transaminase;glucosamine:fructose-6-phosphate aminotransferase;L-glutaminemdashD-fructose-6-phosphate aminotransferase;glucosamine-fructose-6-phosphate aminotransferase, EC 2.6.1.16
   beta-D-fructofuranose 6-phosphate + L-glutamine ⇌ D-Glucosamine phosphate + L-glutamate  (system)
   Genes: glmS [WP_003150234.1]

3. phosphoglucosamine mutase, EC 5.4.2.10
   D-Glucosamine phosphate ⇌ alpha-D-glucosamine 1-phosphate  (system)
   Genes: glmM [WP_003149307.1]

4. glucosamine-1-phosphate N-acetyltransferase;glucosamine-1-phosphate acetyltransferase, EC 2.3.1.157
   acetyl-CoA + alpha-D-glucosamine 1-phosphate → CoA + N-acetyl-alpha-D-glucosamine 1-phosphate + H+  (system)
   Genes: glmU [WP_003149084.1]

5. UDP-N-acetylglucosamine pyrophosphorylase;N-acetylglucosamine-1-phosphate uridylyltransferase;N-acetylglucosamine-1-phosphate uridyltransferase;UDP-N-acetylglucosamine diphosphorylase, EC 2.7.7.23
   N-acetyl-alpha-D-glucosamine 1-phosphate + H+ + UTP → diphosphate + UDP-N-acetyl-alpha-D-glucosamine  (system)
   Genes: glmU [WP_003149084.1]

Genes: glmS, glmM, glmU, pgi

Subsystem: UDP-N-acetyl-D-glucosamine biosynthesis I